Lactobacillus delbrueckii subsp. bulgaricus strain Vib44 (Tjmoutinho/Lactobacillus): Exchange and demand reactions
Organism: Lactobacillus delbrueckii subsp. bulgaricus
91 reactions.

Boundary reactions, extracellular, both ways: L-methionine R-oxide; Pb; Glycine; H+; L-alanylglycine; ala-L-Thr-L; ala-L-glu-L; Salicin; Cd2+; GLUM; D-Fructose; H2O; Cu2+; L-Leucine; D-Mannitol; Cys-Gly; NH3; L-Arginine; Ornithine; Maltose; Glycerol; Gly-Met; Phosphate; L-Methionine; Zn2+; ala-L-asp-L; Sucrose; Dulcose; Gly-Phe; D-Serine; L-Serine; D-Methionine; N-Acetyl-D-glucosamine; Butyro-betaine; Gly-Cys; Ursin; XAN; Gly-Gln; Riboflavin; Sorbitol; D-Alanine; Mg; D-Mannose; BET; Gly-Tyr; fe3; Na+; Co2+; ARSENOBETAINE; L-Methionine S-oxide; Hg2+; Ala-Leu; gly-asp-L; D-Glucose; TRHL; HYXN; crotonobetaine; gly-pro-L; Gly-Leu; L-Isoleucine; BIOT; O2; gly-glu-L; Ala-Gln; Uracil; L-Glutamine; met-L-ala-L; L-Valine; gly-asn-L; K+; Ala-His; Thiamin; CELB; CO2; Spermidine; Guanosine; CoA; NADP; Ca2+; Folate; ocdca; Cl-; Heme; L-Lysine; Menaquinone 7; meso-2,6-Diaminopimelate; Mn2+; Putrescine; L-Tryptophan; Sulfate.

Boundary reactions, cytosol, both ways: Biomass.